One subsystem of Burkholderia xenovorans LB400 SEED model (ModelSEED/ProjectNotebooks), a genome-scale metabolic model of Paraburkholderia xenovorans LB400: 3 reactions and 5 genes.

- Pyruvate + L-Valine <-> L-Alanine + 3-Methyl-2-oxobutanoate in the cytosol. L-Valine:pyruvate aminotransferase (EC 2.6.1.66), encoded by peg.162.
- L-Alanine <-> D-Alanine in the cytosol. L-Alanine racemase (EC 5.1.1.1), encoded by (peg.5492) or (peg.6799).
- 2-Oxoglutarate + L-Valine <-> L-Glutamate + 3-Methyl-2-oxobutanoate in the cytosol. L-Valine:2-oxoglutarate aminotransferase (EC 2.6.1.6), encoded by (peg.5181) or (peg.6812).

Genes: peg.162, peg.5492, peg.6799, peg.5181, peg.6812

Subsystem: Alanine biosynthesis